One subsystem of AGORA2 Vibrio parahaemolyticus AQ3810, a genome-scale metabolic model of Vibrio parahaemolyticus AQ3810, version 2.01: 183 reactions and 67 genes (part 2 of 2).

reaction | equation | compartment | EC | gene rule | PMID
diacylglycerol kinase (n-C14:0) | 1,2-Diacyl-sn-glycerol (ditetradecanoyl, n-C14:0) + ATP → ADP + H+ + 1,2-ditetradecanoyl-sn-glycerol 3-phosphate | cytosol | 2.7.1.107 | WP_005463392.1 or D030_RS17220 or D030_RS21490 or WP_005459671.1 or WP_005463357.1 | -
diacylglycerol kinase (n-C14:1) | 1,2-Diacyl-sn-glycerol (ditetradec-7-enoyl, n-C14:1) + ATP → ADP + H+ + 1,2-ditetradec-7-enoyl-sn-glycerol 3-phosphate | cytosol | 2.7.1.107 | D030_RS17220 or WP_005463392.1 or D030_RS21490 or WP_005459671.1 or WP_005463357.1 | -
CDP-diacylglycerol synthetase (n-C14:1) | CTP + H+ + 1,2-ditetradec-7-enoyl-sn-glycerol 3-phosphate → CDP-1,2-ditetradec-7-enoylglycerol + Diphosphate | cytosol | 2.7.7.41 | WP_005480977.1 or D030_RS19530 | -
Phosphatidylglycerol synthase (n-C14:1) | CDP-1,2-ditetradec-7-enoylglycerol + Glycerol 3-phosphate → CMP + H+ + Phosphatidylglycerophosphate (ditetradec-7-enoyl, n-C14:1) | cytosol | 2.7.8.5 | WP_005494716.1 or D030_RS20335 | -
phosphatidylglycerol phosphate phosphatase (n-C14:1) | H2O + Phosphatidylglycerophosphate (ditetradec-7-enoyl, n-C14:1) → Phosphatidylglycerol (ditetradec-7-enoyl, n-C14:1) + phosphate | cytosol | 3.1.3.27 | (WP_031814197.1 or D030_RS23840) or (WP_005459943.1 or D030_RS14535) | -
Phosphatidylserine syntase (n-C14:1) | CDP-1,2-ditetradec-7-enoylglycerol + L-serine → CMP + H+ + phosphatidylserine (ditetradec-7-enoyl, n-C14:1) | cytosol | 2.7.8.8 | D030_RS15375 | -
Phosphatidylserine decarboxylase (n-C14:1) | H+ + phosphatidylserine (ditetradec-7-enoyl, n-C14:1) → CO2 + phosphatidylethanolamine (ditetradec-7-enoyl, n-C14:1) | cytosol | 4.1.1.65 | WP_021484697.1 or D030_RS08770 | -
diacylglycerol kinase (n-C16:0) | 1,2-Diacyl-sn-glycerol (dihexadecanoyl, n-C16:0) + ATP → ADP + H+ + 1,2-dihexadecanoyl-sn-glycerol 3-phosphate | cytosol | 2.7.1.107 | D030_RS17220 or WP_005463392.1 or WP_005463357.1 or D030_RS21490 or WP_005459671.1 | -
diacylglycerol kinase (n-C16:1) | 1,2-Diacyl-sn-glycerol (dihexadec-9-enoyl, n-C16:1) + ATP → ADP + H+ + 1,2-dihexadec-9-enoyl-sn-glycerol 3-phosphate | cytosol | 2.7.1.107 | WP_005463357.1 or WP_005459671.1 or D030_RS21490 or D030_RS17220 or WP_005463392.1 | -
CDP-diacylglycerol synthetase (n-C16:1) | CTP + H+ + 1,2-dihexadec-9-enoyl-sn-glycerol 3-phosphate → CDP-1,2-dihexadec-9-enoylglycerol + Diphosphate | cytosol | 2.7.7.41 | D030_RS19530 or WP_005480977.1 | -
Phosphatidylglycerol synthase (n-C16:1) | CDP-1,2-dihexadec-9-enoylglycerol + Glycerol 3-phosphate → CMP + H+ + Phosphatidylglycerophosphate (dihexadec-9-enoyl, n-C16:1) | cytosol | 2.7.8.5 | D030_RS20335 or WP_005494716.1 | -
phosphatidylglycerol phosphate phosphatase (n-C16:1) | H2O + Phosphatidylglycerophosphate (dihexadec-9-enoyl, n-C16:1) → Phosphatidylglycerol (dihexadec-9-enoyl, n-C16:1) + phosphate | cytosol | 3.1.3.27 | (WP_031814197.1 or D030_RS23840) or (D030_RS14535 or WP_005459943.1) | -
Phosphatidylserine syntase (n-C16:1) | CDP-1,2-dihexadec-9-enoylglycerol + L-serine → CMP + H+ + phosphatidylserine (dihexadec-9-enoyl, n-C16:1) | cytosol | 2.7.8.8 | D030_RS15375 | -
Phosphatidylserine decarboxylase (n-C16:1) | H+ + phosphatidylserine (dihexadec-9-enoyl, n-C16:1) → CO2 + phosphatidylethanolamine (dihexadec-9enoyl, n-C16:1) | cytosol | 4.1.1.65 | WP_021484697.1 or D030_RS08770 | -
diacylglycerol kinase (n-C18:0) | 1,2-Diacyl-sn-glycerol (dioctadecanoyl, n-C18:0) + ATP → ADP + H+ + 1,2-dioctadecanoyl-sn-glycerol 3-phosphate | cytosol | 2.7.1.107 | D030_RS21490 or WP_005459671.1 or WP_005463357.1 or WP_005463392.1 or D030_RS17220 | -
diacylglycerol kinase (n-C18:1) | 1,2-Diacyl-sn-glycerol (dioctadec-11-enoyl, n-C18:1) + ATP → ADP + H+ + 1,2-dioctadec-11-enoyl-sn-glycerol 3-phosphate | cytosol | 2.7.1.107 | WP_005463392.1 or D030_RS17220 or WP_005463357.1 or WP_005459671.1 or D030_RS21490 | -
CDP-diacylglycerol synthetase (n-C18:1) | CTP + H+ + 1,2-dioctadec-11-enoyl-sn-glycerol 3-phosphate → CDP-1,2-dioctadec-11-enoylglycerol + Diphosphate | cytosol | 2.7.7.41 | D030_RS19530 or WP_005480977.1 | -
Phosphatidylglycerol synthase (n-C18:1) | CDP-1,2-dioctadec-11-enoylglycerol + Glycerol 3-phosphate → CMP + H+ + Phosphatidylglycerophosphate (dioctadec-11-enoyl, n-C18:1) | cytosol | 2.7.8.5 | WP_005494716.1 or D030_RS20335 | -
phosphatidylglycerol phosphate phosphatase (n-C18:1) | H2O + Phosphatidylglycerophosphate (dioctadec-11-enoyl, n-C18:1) → Phosphatidylglycerol (dioctadec-11-enoyl, n-C18:1) + phosphate | cytosol | 3.1.3.27 | (D030_RS23840 or WP_031814197.1) or (D030_RS14535 or WP_005459943.1) | -
Phosphatidylserine syntase (n-C18:1) | CDP-1,2-dioctadec-11-enoylglycerol + L-serine → CMP + H+ + phosphatidylserine (dioctadec-11-enoyl, n-C18:1) | cytosol | 2.7.8.8 | D030_RS15375 | -
Phosphatidylserine decarboxylase (n-C18:1) | H+ + phosphatidylserine (dioctadec-11-enoyl, n-C18:1) → CO2 + phosphatidylethanolamine (dioctadec-11-enoyl, n-C18:1) | cytosol | 4.1.1.65 | WP_021484697.1 or D030_RS08770 | -
Ethanolamine-Phosphate Cytidylyltransferase | (2-Aminoethyl)phosphonate + CTP + H+ → CMP-2-aminoethylphosphonate + Diphosphate | cytosol | 2.7.7.14 | D030_RS01360 | -
Glycerophosphodiester Phosphodiesterase (Glycerophosphocholine) | sn-Glycero-3-phosphocholine + H2O → Choline + Glycerol 3-phosphate + H+ | cytosol | 3.1.4.2, 3.1.4.46 | D030_RS00030 or WP_005454833.1 or WP_005459332.1 or WP_005456617.1 or D030_RS19155 | -
Choline dehydrogenase (NADP) | Choline + NADP+ ⇌ betaine aldehyde + H+ + NADPH | cytosol | - | WP_005454895.1 or WP_050601918.1 or D030_RS02075 or WP_031842457.1 or D030_RS07020 or WP_005460396.1 or WP_005461954.1 or WP_005459658.1 or D030_RS08340 | -
glycerol-3-phosphate acyltransferase (C12:0) | Dodecanoyl-ACP (n-C12:0ACP) + Glycerol 3-phosphate → 1-acyl-sn-glycerol 3-phosphate(2-) + acyl carrier protein | cytosol | 2.3.1.15 | (WP_005479185.1 or D030_RS11030) or (D030_RS16240 and D030_RS20915) | -
1-tetradecanoyl-sn-glycerol 3-phosphate O-acyltransferase (n-C12:0) | 1-acyl-sn-glycerol 3-phosphate(2-) + Dodecanoyl-ACP (n-C12:0ACP) → acyl carrier protein + 1,2-didodecanoyl-sn-glycerol 3-phosphate | cytosol | 2.3.1.51 | D030_RS09410 or WP_005456914.1 or D030_RS04515 or WP_005455109.1 or WP_005460571.1 or D030_RS21550 | -
Lysophospholipase L1 (2-acylglycerophosphotidate, n-C12:0) | 1-acyl-sn-glycerol 3-phosphate(2-) + H2O → laurate + Glycerol 3-phosphate + H+ | cytosol | 3.1.1.5 | WP_031842779.1 or D030_RS10895 | -
glycerol-3-phosphate acyltransferase (C14:0) | Glycerol 3-phosphate + Myristoyl-ACP (n-C14:0ACP) → 1-tetradecanoyl-sn-glycerol 3-phosphate + acyl carrier protein | cytosol | 2.3.1.15 | (WP_005479185.1 or D030_RS11030) or (D030_RS16240 and D030_RS20915) | -
1-tetradecanoyl-sn-glycerol 3-phosphate O-acyltransferase (n-C14:0) | 1-tetradecanoyl-sn-glycerol 3-phosphate + Myristoyl-ACP (n-C14:0ACP) → acyl carrier protein + 1,2-ditetradecanoyl-sn-glycerol 3-phosphate | cytosol | 2.3.1.51 | WP_005455109.1 or WP_005460571.1 or D030_RS04515 or WP_005456914.1 or D030_RS09410 or D030_RS21550 | -
Lysophospholipase L1 (2-acylglycerophosphotidate, n-C14:0) | 1-tetradecanoyl-sn-glycerol 3-phosphate + H2O → Glycerol 3-phosphate + H+ + tetradecanoate (n-C14:0) | cytosol | 3.1.1.5 | WP_031842779.1 or D030_RS10895 | -
glycerol-3-phosphate acyltransferase (C14:1) | Glycerol 3-phosphate + cis-tetradec-7-enoyl-[acyl-carrier protein] (n-C14:1) → 1-tetradec-7-enoyl-sn-glycerol 3-phosphate + acyl carrier protein | cytosol | 2.3.1.15 | (WP_005479185.1 or D030_RS11030) or (D030_RS16240 and D030_RS20915) | -
1-tetradec-7-enoyl-sn-glycerol 3-phosphate O-acyltransferase (n-C14:1) | 1-tetradec-7-enoyl-sn-glycerol 3-phosphate + cis-tetradec-7-enoyl-[acyl-carrier protein] (n-C14:1) → acyl carrier protein + 1,2-ditetradec-7-enoyl-sn-glycerol 3-phosphate | cytosol | 2.3.1.51 | D030_RS04515 or WP_005460571.1 or WP_005455109.1 or D030_RS09410 or WP_005456914.1 or D030_RS21550 | -
Lysophospholipase L1 (2-acylglycerophosphotidate, n-C14:1) | 1-tetradec-7-enoyl-sn-glycerol 3-phosphate + H2O → Glycerol 3-phosphate + H+ + tetradecenoate (n-C14:1) | cytosol | 3.1.1.5 | WP_031842779.1 or D030_RS10895 | -
glycerol-3-phosphate acyltransferase (C16:0) | Glycerol 3-phosphate + Palmitoyl-ACP (n-C16:0ACP) → 1-hexadecanoyl-sn-glycerol 3-phosphate + acyl carrier protein | cytosol | 2.3.1.15 | (WP_005479185.1 or D030_RS11030) or (D030_RS16240 and D030_RS20915) | -
1-hexadecanoyl-sn-glycerol 3-phosphate O-acyltransferase (n-C16:0) | 1-hexadecanoyl-sn-glycerol 3-phosphate + Palmitoyl-ACP (n-C16:0ACP) → acyl carrier protein + 1,2-dihexadecanoyl-sn-glycerol 3-phosphate | cytosol | 2.3.1.51 | WP_005460571.1 or WP_005455109.1 or D030_RS04515 or WP_005456914.1 or D030_RS09410 or D030_RS21550 | -
Lysophospholipase L1 (2-acylglycerophosphotidate, n-C16:0) | 1-hexadecanoyl-sn-glycerol 3-phosphate + H2O → Glycerol 3-phosphate + H+ + Hexadecanoate (n-C16:0) | cytosol | 3.1.1.5 | WP_031842779.1 or D030_RS10895 | -
glycerol-3-phosphate acyltransferase (C16:1) | Glycerol 3-phosphate + cis-hexadec-9-enoyl-[acyl-carrier protein] (n-C16:1) → 1-hexadec-9-enoyl-sn-glycerol 3-phosphate + acyl carrier protein | cytosol | 2.3.1.15 | (D030_RS11030 or WP_005479185.1) or (D030_RS20915 and D030_RS16240) | -
1-hexadec-7-enoyl-sn-glycerol 3-phosphate O-acyltransferase (n-C16:1) | 1-hexadec-9-enoyl-sn-glycerol 3-phosphate + cis-hexadec-9-enoyl-[acyl-carrier protein] (n-C16:1) → acyl carrier protein + 1,2-dihexadec-9-enoyl-sn-glycerol 3-phosphate | cytosol | 2.3.1.51 | WP_005456914.1 or D030_RS09410 or WP_005455109.1 or WP_005460571.1 or D030_RS04515 or D030_RS21550 | -
Lysophospholipase L1 (2-acylglycerophosphotidate, n-C16:1) | 1-hexadec-9-enoyl-sn-glycerol 3-phosphate + H2O → Glycerol 3-phosphate + H+ + Hexadecenoate (n-C16:1) | cytosol | 3.1.1.5 | WP_031842779.1 or D030_RS10895 | -
glycerol-3-phosphate acyltransferase (C18:0) | Glycerol 3-phosphate + Octadecanoyl-ACP (n-C18:0ACP) → 1-octadecanoyl-sn-glycerol 3-phosphate + acyl carrier protein | cytosol | 2.3.1.15 | (WP_005479185.1 or D030_RS11030) or (D030_RS16240 and D030_RS20915) | -
1-octadecanoyl-sn-glycerol 3-phosphate O-acyltransferase (n-C18:0) | 1-octadecanoyl-sn-glycerol 3-phosphate + Octadecanoyl-ACP (n-C18:0ACP) → acyl carrier protein + 1,2-dioctadecanoyl-sn-glycerol 3-phosphate | cytosol | 2.3.1.51 | WP_005456914.1 or D030_RS09410 or WP_005460571.1 or WP_005455109.1 or D030_RS04515 or D030_RS21550 | -
Lysophospholipase L1 (2-acylglycerophosphotidate, n-C18:0) | 1-octadecanoyl-sn-glycerol 3-phosphate + H2O → Glycerol 3-phosphate + H+ + octadecanoate (n-C18:0) | cytosol | 3.1.1.5 | WP_031842779.1 or D030_RS10895 | -
glycerol-3-phosphate acyltransferase (C18:1) | Glycerol 3-phosphate + cis-octadec-11-enoyl-[acyl-carrier protein] (n-C18:1) → 1-octadec-11-enoyl-sn-glycerol 3-phosphate + acyl carrier protein | cytosol | 2.3.1.15 | (WP_005479185.1 or D030_RS11030) or (D030_RS16240 and D030_RS20915) | -
1-octadec-7-enoyl-sn-glycerol 3-phosphate O-acyltransferase (n-C18:1) | 1-octadec-11-enoyl-sn-glycerol 3-phosphate + cis-octadec-11-enoyl-[acyl-carrier protein] (n-C18:1) → acyl carrier protein + 1,2-dioctadec-11-enoyl-sn-glycerol 3-phosphate | cytosol | 2.3.1.51 | D030_RS09410 or WP_005456914.1 or D030_RS04515 or WP_005460571.1 or WP_005455109.1 or D030_RS21550 | -
Lysophospholipase L1 (2-acylglycerophosphotidate, n-C18:1) | 1-octadec-11-enoyl-sn-glycerol 3-phosphate + H2O → Glycerol 3-phosphate + H+ + octadecenoate (n-C18:1) | cytosol | 3.1.1.5 | WP_031842779.1 or D030_RS10895 | -
Phosphatidylcholine:Sterol O-Acyltransferase | cholesterol + Phosphatidylcholine → lysophosphatidylcholine + cholesterol ester | cytosol | 2.3.1.43 | D030_RS05485 or WP_005460056.1 | -
anteisoheptadecanoyl-Diacylglycerol kinase | 1,2-Dianteisoheptadecanoyl-sn-glycerol + ATP → ADP + H+ + 1,2-dianteisoheptadecanoyl-sn-glycerol 3-phosphate (14-methyl-hexadecanoyl, anteiso-C17) | cytosol | 2.7.1.107 | D030_RS17220 or WP_005463392.1 or D030_RS21490 or WP_005459671.1 or WP_005463357.1 | -
anteisopentadecanoyl-Diacylglycerol kinase | 1,2-Dianteisopentadecanoyl-sn-glycerol + ATP → ADP + H+ + 1,2-dianteisopentadecanoyl-sn-glycerol 3-phosphate (12-methyl-tetradecanoyl, anteiso-C15) | cytosol | 2.7.1.107 | D030_RS17220 or WP_005463392.1 or WP_005459671.1 or D030_RS21490 or WP_005463357.1 | -
isoheptadecanoyl-Diacylglycerol kinase | 1,2-Diisoheptadecanoyl-sn-glycerol + ATP → ADP + H+ + 1,2-diisoheptadecanoyl-sn-glycerol 3-phosphate (15-methyl-hexadecanoyl, iso-C17) | cytosol | 2.7.1.107 | WP_005463357.1 or WP_005459671.1 or D030_RS21490 or D030_RS17220 or WP_005463392.1 | -
isohexadecanoyl-Diacylglycerol kinase | 1,2-Diisohexadecanoyl-sn-glycerol + ATP → ADP + H+ + 1,2-diisohexadecanoyl-sn-glycerol 3-phosphate (14-methyl-pentadecanoyl, iso-C16) | cytosol | 2.7.1.107 | WP_005463392.1 or D030_RS17220 or WP_005459671.1 or D030_RS21490 or WP_005463357.1 | -
isopentadecanoyl-Diacylglycerol kinase | 1,2-Diisopentadecanoyl-sn-glycerol + ATP → ADP + H+ + 1,2-diisopentadecanoyl-sn-glycerol 3-phosphate (13-methyl-tetradecanoyl, iso-C15) | cytosol | 2.7.1.107 | WP_005463357.1 or WP_005459671.1 or D030_RS21490 or WP_005463392.1 or D030_RS17220 | -
isotetradecanoyl-Diacylglycerol kinase | 1,2-Diisotetradecanoyl-sn-glycerol + ATP → ADP + H+ + 1,2-diisotetradecanoyl-sn-glycerol 3-phosphate (12-methyl-tridecanoyl, iso-C14) | cytosol | 2.7.1.107 | WP_005463357.1 or WP_005459671.1 or D030_RS21490 or WP_005463392.1 or D030_RS17220 | -
Lysophospholipase L1 (2-acylglycerophosphoethanolamine, n-C12:0) | 1-Acyl-sn-glycero-3-phosphoethanolamine (n-C12:0) + H2O → laurate + sn-Glycero-3-phosphoethanolamine + H+ | cytosol | 3.1.1.5 | WP_031842779.1 or D030_RS10895 | -
Glycerophosphodiester phosphodiesterase (Glycerophosphoethanolamine) | sn-Glycero-3-phosphoethanolamine + H2O → Ethanolamine + Glycerol 3-phosphate + H+ | cytosol | 3.1.4.46 | WP_005456617.1 or D030_RS19155 or D030_RS00030 or WP_005454833.1 or WP_005459332.1 | -
Lysophospholipase L1 (2-acylglycerophosphoethanolamine, n-C14:0) | 1-Acyl-sn-glycero-3-phosphoethanolamine (n-C14:0) + H2O → sn-Glycero-3-phosphoethanolamine + H+ + tetradecanoate (n-C14:0) | cytosol | 3.1.1.5 | WP_031842779.1 or D030_RS10895 | -
Lysophospholipase L1 (2-acylglycerophosphoethanolamine, n-C14:1) | 1-Acyl-sn-glycero-3-phosphoethanolamine (n-C14:1) + H2O → sn-Glycero-3-phosphoethanolamine + H+ + tetradecenoate (n-C14:1) | cytosol | 3.1.1.5 | WP_031842779.1 or D030_RS10895 | -
Lysophospholipase L1 (2-acylglycerophosphoethanolamine, n-C16:0) | 1-Acyl-sn-glycero-3-phosphoethanolamine (n-C16:0) + H2O → sn-Glycero-3-phosphoethanolamine + H+ + Hexadecanoate (n-C16:0) | cytosol | 3.1.1.5 | WP_031842779.1 or D030_RS10895 | -
Lysophospholipase L1 (2-acylglycerophosphoethanolamine, n-C16:1) | 1-Acyl-sn-glycero-3-phosphoethanolamine (n-C16:1) + H2O → sn-Glycero-3-phosphoethanolamine + H+ + Hexadecenoate (n-C16:1) | cytosol | 3.1.1.5 | WP_031842779.1 or D030_RS10895 | -
Lysophospholipase L1 (2-acylglycerophosphoethanolamine, n-C18:0) | 1-Acyl-sn-glycero-3-phosphoethanolamine (n-C18:0) + H2O → sn-Glycero-3-phosphoethanolamine + H+ + octadecanoate (n-C18:0) | cytosol | 3.1.1.5 | WP_031842779.1 or D030_RS10895 | -
Lysophospholipase L1 (2-acylglycerophosphoethanolamine, n-C18:1) | 1-Acyl-sn-glycero-3-phosphoethanolamine (n-C18:1) + H2O → sn-Glycero-3-phosphoethanolamine + H+ + octadecenoate (n-C18:1) | cytosol | 3.1.1.5 | WP_031842779.1 or D030_RS10895 | -
Lysophospholipase L1 (2-acylglycerophosphoglycerol, n-C12:0) | 1-Acyl-sn-glycero-3-phosphoglycerol (n-C12:0) + H2O → laurate + Glycerophosphoglycerol + H+ | cytosol | 3.1.1.5 | WP_031842779.1 or D030_RS10895 | -
Glycerophosphodiester phosphodiesterase (Glycerophosphoglycerol) | Glycerophosphoglycerol + H2O → Glycerol 3-phosphate + Glycerol + H+ | cytosol | 3.1.4.46 | WP_005456617.1 or D030_RS19155 or WP_005459332.1 or D030_RS00030 or WP_005454833.1 | -
Lysophospholipase L1 (2-acylglycerophosphoglycerol, n-C14:0) | 1-Acyl-sn-glycero-3-phosphoglycerol (n-C14:0) + H2O → Glycerophosphoglycerol + H+ + tetradecanoate (n-C14:0) | cytosol | 3.1.1.5 | WP_031842779.1 or D030_RS10895 | -
Lysophospholipase L1 (2-acylglycerophosphoglycerol, n-C14:1) | 1-Acyl-sn-glycero-3-phosphoglycerol (n-C14:1) + H2O → Glycerophosphoglycerol + H+ + tetradecenoate (n-C14:1) | cytosol | 3.1.1.5 | WP_031842779.1 or D030_RS10895 | -
Lysophospholipase L1 (2-acylglycerophosphoglycerol, n-C16:0) | 1-Acyl-sn-glycero-3-phosphoglycerol (n-C16:0) + H2O → Glycerophosphoglycerol + H+ + Hexadecanoate (n-C16:0) | cytosol | 3.1.1.5 | WP_031842779.1 or D030_RS10895 | -
Lysophospholipase L1 (2-acylglycerophosphoglycerol, n-C16:1) | 1-Acyl-sn-glycero-3-phosphoglycerol (n-C16:1) + H2O → Glycerophosphoglycerol + H+ + Hexadecenoate (n-C16:1) | cytosol | 3.1.1.5 | WP_031842779.1 or D030_RS10895 | -
Lysophospholipase L1 (2-acylglycerophosphoglycerol, n-C18:0) | 1-Acyl-sn-glycero-3-phosphoglycerol (n-C18:0) + H2O → Glycerophosphoglycerol + H+ + octadecanoate (n-C18:0) | cytosol | 3.1.1.5 | WP_031842779.1 or D030_RS10895 | -
Lysophospholipase L1 (2-acylglycerophosphoglycerol, n-C18:1) | 1-Acyl-sn-glycero-3-phosphoglycerol (n-C18:1) + H2O → Glycerophosphoglycerol + H+ + octadecenoate (n-C18:1) | cytosol | 3.1.1.5 | WP_031842779.1 or D030_RS10895 | -
Lysophospholipase L2 (2-acylglycerophosphotidate, n-C12:0) | 2-dodecanoyl-sn-glycerol 3-phosphate + H2O → laurate + Glycerol 3-phosphate + 2 H+ | cytosol | 3.1.1.5 | WP_031842779.1 or D030_RS10895 | -
Lysophospholipase L2 (2-acylglycerophosphotidate, n-C14:0) | 2-tetradecanoyl-sn-glycerol 3-phosphate + H2O → Glycerol 3-phosphate + 2 H+ + tetradecanoate (n-C14:0) | cytosol | 3.1.1.5 | WP_031842779.1 or D030_RS10895 | -
Lysophospholipase L2 (2-acylglycerophosphotidate, n-C14:1) | 2-tetradec-7-enoyl-sn-glycerol 3-phosphate + H2O → Glycerol 3-phosphate + 2 H+ + tetradecenoate (n-C14:1) | cytosol | 3.1.1.5 | WP_031842779.1 or D030_RS10895 | -
Lysophospholipase L2 (2-acylglycerophosphotidate, n-C16:0) | 2-hexadecanoyl-sn-glycerol 3-phosphate + H2O → Glycerol 3-phosphate + 2 H+ + Hexadecanoate (n-C16:0) | cytosol | 3.1.1.5 | WP_031842779.1 or D030_RS10895 | -
Lysophospholipase L2 (2-acylglycerophosphotidate, n-C16:1) | 2-hexadec-9-enoyl-sn-glycerol 3-phosphate + H2O → Glycerol 3-phosphate + 2 H+ + Hexadecenoate (n-C16:1) | cytosol | 3.1.1.5 | WP_031842779.1 or D030_RS10895 | -
Lysophospholipase L2 (2-acylglycerophosphotidate, n-C18:0) | 2-octadecanoyl-sn-glycerol 3-phosphate + H2O → Glycerol 3-phosphate + 2 H+ + octadecanoate (n-C18:0) | cytosol | 3.1.1.5 | WP_031842779.1 or D030_RS10895 | -
Lysophospholipase L2 (2-acylglycerophosphotidate, n-C18:1) | 2-octadec-11-enoyl-sn-glycerol 3-phosphate + H2O → Glycerol 3-phosphate + 2 H+ + octadecenoate (n-C18:1) | cytosol | 3.1.1.5 | WP_031842779.1 or D030_RS10895 | -
Lysophospholipase L2 (2-acylglycerophosphoethanolamine, n-C12:0) | 2-Acyl-sn-glycero-3-phosphoethanolamine (n-C12:0) + H2O → laurate + sn-Glycero-3-phosphoethanolamine + H+ | cytosol | 3.1.1.5 | WP_031842779.1 or D030_RS10895 | -
Lysophospholipase L2 (2-acylglycerophosphoethanolamine, n-C14:0) | 2-Acyl-sn-glycero-3-phosphoethanolamine (n-C14:0) + H2O → sn-Glycero-3-phosphoethanolamine + H+ + tetradecanoate (n-C14:0) | cytosol | 3.1.1.5 | WP_031842779.1 or D030_RS10895 | -
Lysophospholipase L2 (2-acylglycerophosphoethanolamine, n-C14:1) | 2-Acyl-sn-glycero-3-phosphoethanolamine (n-C14:1) + H2O → sn-Glycero-3-phosphoethanolamine + H+ + tetradecenoate (n-C14:1) | cytosol | 3.1.1.5 | WP_031842779.1 or D030_RS10895 | -
Lysophospholipase L2 (2-acylglycerophosphoethanolamine, n-C16:0) | 2-Acyl-sn-glycero-3-phosphoethanolamine (n-C16:0) + H2O → sn-Glycero-3-phosphoethanolamine + H+ + Hexadecanoate (n-C16:0) | cytosol | 3.1.1.5 | WP_031842779.1 or D030_RS10895 | -
Lysophospholipase L2 (2-acylglycerophosphoethanolamine, n-C16:1) | 2-Acyl-sn-glycero-3-phosphoethanolamine (n-C16:1) + H2O → sn-Glycero-3-phosphoethanolamine + H+ + Hexadecenoate (n-C16:1) | cytosol | 3.1.1.5 | WP_031842779.1 or D030_RS10895 | -
Lysophospholipase L2 (2-acylglycerophosphoethanolamine, n-C18:0) | 2-Acyl-sn-glycero-3-phosphoethanolamine (n-C18:0) + H2O → sn-Glycero-3-phosphoethanolamine + H+ + octadecanoate (n-C18:0) | cytosol | 3.1.1.5 | WP_031842779.1 or D030_RS10895 | -
Lysophospholipase L2 (2-acylglycerophosphoethanolamine, n-C18:1) | 2-Acyl-sn-glycero-3-phosphoethanolamine (n-C18:1) + H2O → sn-Glycero-3-phosphoethanolamine + H+ + octadecenoate (n-C18:1) | cytosol | 3.1.1.5 | WP_031842779.1 or D030_RS10895 | -
Lysophospholipase L2 (2-acylglycerophosphoglycerol, n-C12:0) | 2-Acyl-sn-glycero-3-phosphoglycerol (n-C12:0) + H2O → laurate + Glycerophosphoglycerol + H+ | cytosol | 3.1.1.5 | WP_031842779.1 or D030_RS10895 | -
Lysophospholipase L2 (2-acylglycerophosphoglycerol, n-C14:0) | 2-Acyl-sn-glycero-3-phosphoglycerol (n-C14:0) + H2O → Glycerophosphoglycerol + H+ + tetradecanoate (n-C14:0) | cytosol | 3.1.1.5 | WP_031842779.1 or D030_RS10895 | -
Lysophospholipase L2 (2-acylglycerophosphoglycerol, n-C14:1) | 2-Acyl-sn-glycero-3-phosphoglycerol (n-C14:1) + H2O → Glycerophosphoglycerol + H+ + tetradecenoate (n-C14:1) | cytosol | 3.1.1.5 | WP_031842779.1 or D030_RS10895 | -
Lysophospholipase L2 (2-acylglycerophosphoglycerol, n-C16:0) | 2-Acyl-sn-glycero-3-phosphoglycerol (n-C16:0) + H2O → Glycerophosphoglycerol + H+ + Hexadecanoate (n-C16:0) | cytosol | 3.1.1.5 | WP_031842779.1 or D030_RS10895 | -
Lysophospholipase L2 (2-acylglycerophosphoglycerol, n-C16:1) | 2-Acyl-sn-glycero-3-phosphoglycerol (n-C16:1) + H2O → Glycerophosphoglycerol + H+ + Hexadecenoate (n-C16:1) | cytosol | 3.1.1.5 | WP_031842779.1 or D030_RS10895 | -
Lysophospholipase L2 (2-acylglycerophosphoglycerol, n-C18:0) | 2-Acyl-sn-glycero-3-phosphoglycerol (n-C18:0) + H2O → Glycerophosphoglycerol + H+ + octadecanoate (n-C18:0) | cytosol | 3.1.1.5 | WP_031842779.1 or D030_RS10895 | -
Lysophospholipase L2 (2-acylglycerophosphoglycerol, n-C18:1) | 2-Acyl-sn-glycero-3-phosphoglycerol (n-C18:1) + H2O → Glycerophosphoglycerol + H+ + octadecenoate (n-C18:1) | cytosol | 3.1.1.5 | WP_031842779.1 or D030_RS10895 | -
CTP:N-methylethanolamine-phosphate cytidylyltransferase | N-methylethanolaminium phosphate(1-) + CTP + H+ ⇌ CDP-N-methylethanolamine + Diphosphate | cytosol | - | D030_RS09650 or WP_005454982.1 or WP_005455574.1 or D030_RS06620 | -
Serine-phosphoethanolamine ethanolaminephosphohydrolase | H2O + Serine phosphoethanolamine ⇌ O-phosphonatoethanaminium(1-) + H+ + L-serine | cytosol | - | D030_RS16125 or WP_005459082.1 | -
Phosphoethanolamine Cytidyltransferase | CTP + O-phosphonatoethanaminium(1-) + H+ → CDP-ethanolamine(1-) + Diphosphate | cytosol | 2.7.7.14 | D030_RS01360 | -
Alkyl Acylglycerol Phosphoethanolamine Transferase | 1-alkyl 2-acylglycerol + CDP-ethanolamine(1-) + H+ → 1-alkyl 2-acylglycerol 3-phosphoethanolamine + CMP + H2O | cytosol | - | WP_005460563.1 or WP_005458164.1 or D030_RS15995 | -

Subsystem: Glycerophospholipid metabolism